Glycerophospholipid metabolism in an organism or community that the file does not name
Subsystem of 1496.3076.PATRIC.KEGGprot.bhi (csbl/cdifficile_diet_interactions), a genome-scale metabolic model of an organism or community that the file does not name. It holds 14 reactions and 21 genes.
The model file names no subsystems; reactions are grouped by the subsystem or pathway that their identifiers have in BiGG, VMH, KEGG or MetaCyc, so a group may be only a fragment of its pathway.
Identifiers like mana:MAMMFC1_04217 are KEGG genes, often of other species, which seem to stand in for this genome's matching genes.

reaction | equation | compartment | EC | gene rule | PMID
Glycerophosphodiester phosphodiesterase (Glycerophosphoethanolamine) | Glycerophosphoethanolamine + H2O => Aminoethanol + H+ + Glycerol-3-phosphate | cytosol | 3.1.4.2, 3.1.4.46 | mana:MAMMFC1_04217 or bcf:bcf_13095 or cdf:CD630_16660 or cdf:CD630_14020 | -
CDPdiacylglycerol:sn-glycerol-3-phosphate 3-phosphatidyltransferase | Glycerol-3-phosphate + CDP-diacylglycerol <=> Phosphatidylglycerophosphate + CMP + H+ | cytosol | 2.7.8.5 | hru:Halru_2656 or cdf:CD630_13270 | -
Phosphatidylglycerophosphate phosphohydrolase | H2O + Phosphatidylglycerophosphate <=> Phosphate + Phosphatidylglycerol | cytosol | 3.1.3.27 | pib:BBD41_25135 | -
cardiolipin synthase | 2 Phosphatidylglycerol <=> Cardiolipin + Glycerol | cytosol | 2.7.8.- | xph:XppCFBP6546_13635 or cdf:CD630_34040 or anr:Ana3638_18280 or cdc:CD196_0205 or caba:SBC2_45820 | -
Cdp-Diacylglycerol:Phosphatidylglycerol 3-Phosphatidyltransferase | CDP-diacylglycerol + Phosphatidylglycerol <=> Cardiolipin + CMP + H+ | cytosol | 2.7.8.- | cdc:CD196_0441 | -
1.1.1.8-RXN | NAD + Glycerol-3-phosphate <=> NADH + H+ + Glycerone-phosphate | cytosol | 1.1.1.8, 1.1.1.94 | pdc:CDIF630_02884 | -
Glycerol-3-Phosphate Dehydrogenase (Nad(P)+)-(Nadp) | NADP + Glycerol-3-phosphate <=> NADPH + H+ + Glycerone-phosphate | cytosol | 1.1.1.94 | pdc:CDIF630_02884 | -
CTP:sn-glycerol-3-phosphate cytidylyltransferase | CTP + Glycerol-3-phosphate <=> CDPglycerol + PPi | cytosol | 2.7.7.39 | - | -
Phosphatidylethanolamine phosphatidohydrolase | H2O + Phosphatidylethanolamine <=> H+ + Aminoethanol + 1,2-diacyl-sn-glycerol 3-phosphate | cytosol | 3.1.4.4 | dex:HWD60_04795 | -
Ethanolamine Ammonia-Lyase (Acetaldehyde-Forming) | Aminoethanol => NH3 + Acetaldehyde | cytosol | 4.3.1.7 | cdc:CD196_1787 or cdf:CD630_19140 or cdf:CD630_19130 | -
CTP:phosphatidate cytidyltransferase | 1,2-diacyl-sn-glycerol 3-phosphate + CTP <=> CDP-diacylglycerol + PPi | cytosol | 2.7.7.41 | cdf:CD630_21350 | -
Phosphatidylcholine phosphatidohydrolase | Lecithin + H2O <=> H+ + Choline + 1,2-diacyl-sn-glycerol 3-phosphate | cytosol | 3.1.4.4 | dex:HWD60_04795 | -
Sn-Glycero-3-Phosphocholine Glycerophosphohydrolase | Glycerophosphocholine + H2O => Choline + H+ + Glycerol-3-phosphate | cytosol | 3.1.4.2, 3.1.4.46 | mana:MAMMFC1_04217 or bcf:bcf_13095 or cdf:CD630_16660 or cdf:CD630_14020 | -
Phsophatidyl-L-serine carboxy-lyase | ps_BS + H+ <=> Phosphatidylethanolamine + CO2 | cytosol | 4.1.1.65 | lbl:LBL_1850 or lbj:LBJ_1632 | -